Formation and hydrolysis of cholesterol esters in Homo sapiens
Subsystem of blankName (saracardoso/Metabolic_Models), a genome-scale metabolic model of Homo sapiens. It holds 173 reactions and 4 genes.

- cholesterol-ester-laur + H2O → cholesterol + H+ + lauric acid in the lysosome. MAR03538 (EC 3.1.1.13), encoded by LIPA or CEL.
- cholesterol-ester-tridec + H2O → cholesterol + H+ + tridecylic acid in the lysosome. MAR03539 (EC 3.1.1.13), encoded by LIPA or CEL.
- cholesterol-ester-myrist + H2O → cholesterol + H+ + myristic acid in the lysosome. MAR03540 (EC 3.1.1.13), encoded by LIPA or CEL.
- cholesterol-ester-9-tetrade + H2O → (9E)-tetradecenoic acid + cholesterol + H+ in the lysosome. MAR03541 (EC 3.1.1.13), encoded by LIPA or CEL.
- cholesterol-ester-7-tetrade + H2O → (7Z)-tetradecenoic acid + cholesterol + H+ in the lysosome. MAR03542 (EC 3.1.1.13), encoded by LIPA or CEL.
- cholesterol-ester-5-tetra + H2O → cholesterol + H+ + physeteric acid in the lysosome. MAR03543 (EC 3.1.1.13), encoded by LIPA or CEL.
- cholesterol-ester-penta + H2O → cholesterol + H+ + pentadecylic acid in the lysosome. MAR03544 (EC 3.1.1.13), encoded by LIPA or CEL.
- cholesterol-ester-palm + H2O → cholesterol + H+ + palmitate in the lysosome. MAR03545 (EC 3.1.1.13), encoded by LIPA or CEL. PMID 11230747, 8112342.
- cholesterol-ester-7-hexa + H2O → 7-palmitoleic acid + cholesterol + H+ in the lysosome. MAR03546 (EC 3.1.1.13), encoded by LIPA or CEL.
- cholesterol-ester-palmn + H2O → cholesterol + H+ + palmitolate in the lysosome. MAR03547 (EC 3.1.1.13), encoded by LIPA or CEL.
- cholesterol-ester-hepta + H2O → cholesterol + H+ + margaric acid in the lysosome. MAR03548 (EC 3.1.1.13), encoded by LIPA or CEL.
- cholesterol-ester-10-hepta + H2O → (10Z)-heptadecenoic acid + cholesterol + H+ in the lysosome. MAR03549 (EC 3.1.1.13), encoded by LIPA or CEL.
- cholesterol-ester-9-heptade + H2O → 9-heptadecylenic acid + cholesterol + H+ in the lysosome. MAR03550 (EC 3.1.1.13), encoded by LIPA or CEL.
- cholesterol-ester-stea + H2O → cholesterol + H+ + stearate in the lysosome. MAR03551 (EC 3.1.1.13), encoded by LIPA or CEL. PMID 11230747, 8112342.
- cholesterol-ester-ol + H2O → cholesterol + H+ + oleate in the lysosome. MAR03552 (EC 3.1.1.13), encoded by LIPA or CEL. PMID 11230747, 8112342.
- cholesterol-ester-13-octade + H2O → (13Z)-octadecenoic acid + cholesterol + H+ in the lysosome. MAR03553 (EC 3.1.1.13), encoded by LIPA or CEL.
- cholesterol-ester-cis-vac + H2O → cholesterol + cis-vaccenic acid + H+ in the lysosome. MAR03554 (EC 3.1.1.13), encoded by LIPA or CEL.
- cholesterol-ester-9-octa + H2O → cholesterol + elaidate + H+ in the lysosome. MAR03555 (EC 3.1.1.13), encoded by LIPA or CEL.
- cholesterol-ester-7-octade + H2O → (7Z)-octadecenoic acid + cholesterol + H+ in the lysosome. MAR03556 (EC 3.1.1.13), encoded by LIPA or CEL.
- cholesterol-ester-6,9-octa + H2O → (6Z,9Z)-octadecadienoic acid + cholesterol + H+ in the lysosome. MAR03557 (EC 3.1.1.13), encoded by LIPA or CEL.
- cholesterol-ester-nanode + H2O → cholesterol + H+ + nonadecylic acid in the lysosome. MAR03558 (EC 3.1.1.13), encoded by LIPA or CEL.
- cholesterol-ester-eico + H2O → cholesterol + eicosanoate + H+ in the lysosome. MAR03559 (EC 3.1.1.13), encoded by LIPA or CEL.
- cholesterol-ester-13-eicose + H2O → (13Z)-eicosenoic acid + cholesterol + H+ in the lysosome. MAR03560 (EC 3.1.1.13), encoded by LIPA or CEL.
- cholesterol-ester-11-eico + H2O → cholesterol + cis-gondoic acid + H+ in the lysosome. MAR03561 (EC 3.1.1.13), encoded by LIPA or CEL.
- cholesterol-ester-9-eicose + H2O → 9-eicosenoic acid + cholesterol + H+ in the lysosome. MAR03562 (EC 3.1.1.13), encoded by LIPA or CEL.
- cholesterol-ester-8,11-eico + H2O → 8,11-eicosadienoic acid + cholesterol + H+ in the lysosome. MAR03563 (EC 3.1.1.13), encoded by LIPA or CEL.
- cholesterol-ester-5,8,11-eico + H2O → cholesterol + H+ + mead acid in the lysosome. MAR03564 (EC 3.1.1.13), encoded by LIPA or CEL.
- cholesterol-ester-heneico + H2O → cholesterol + H+ + henicosanoic acid in the lysosome. MAR03565 (EC 3.1.1.13), encoded by LIPA or CEL.
- cholesterol-ester-docosa + H2O → behenic acid + cholesterol + H+ in the lysosome. MAR03566 (EC 3.1.1.13), encoded by LIPA or CEL.
- cholesterol-ester-13-docose + H2O → cholesterol + cis-erucic acid + H+ in the lysosome. MAR03567 (EC 3.1.1.13), encoded by LIPA or CEL.
- cholesterol-ester-11-docose + H2O → cholesterol + cis-cetoleic acid + H+ in the lysosome. MAR03568 (EC 3.1.1.13), encoded by LIPA or CEL.
- cholesterol-ester-trico + H2O → cholesterol + H+ + tricosanoic acid in the lysosome. MAR03569 (EC 3.1.1.13), encoded by LIPA or CEL.
- cholesterol-ester-tetraco + H2O → cholesterol + H+ + lignocerate in the lysosome. MAR03570 (EC 3.1.1.13), encoded by LIPA or CEL.
- cholesterol-ester-15-tetra + H2O → cholesterol + H+ + nervonic acid in the lysosome. MAR03571 (EC 3.1.1.13), encoded by LIPA or CEL.
- cholesterol-ester-hexacosa + H2O → cerotic acid + cholesterol + H+ in the lysosome. MAR03572 (EC 3.1.1.13), encoded by LIPA or CEL.
- cholesterol-ester-hexecose + H2O → cholesterol + H+ + ximenic acid in the lysosome. MAR03573 (EC 3.1.1.13), encoded by LIPA or CEL.
- cholesterol-ester-linolen + H2O → cholesterol + H+ + linolenate in the lysosome. MAR03574 (EC 3.1.1.13), encoded by LIPA or CEL.
- cholesterol-ester-6,9,12,15-octa + H2O → cholesterol + H+ + stearidonic acid in the lysosome. MAR03575 (EC 3.1.1.13), encoded by LIPA or CEL.
- cholesterol-ester-8,11,14,17-eico + H2O → cholesterol + H+ + omega-3-arachidonic acid in the lysosome. MAR03576 (EC 3.1.1.13), encoded by LIPA or CEL.
- cholesterol-ester-5,8,11,14,17-eico + H2O → cholesterol + EPA + H+ in the lysosome. MAR03577 (EC 3.1.1.13), encoded by LIPA or CEL.
- cholesterol-ester-7,10,13,16,19-docosa + H2O → cholesterol + DPA + H+ in the lysosome. MAR03578 (EC 3.1.1.13), encoded by LIPA or CEL.
- cholesterol-ester-9,12,15,18,21-tetra + H2O → (9Z,12Z,15Z,18Z,21Z)-TPA + cholesterol + H+ in the lysosome. MAR03579 (EC 3.1.1.13), encoded by LIPA or CEL.
- cholesterol-ester-6,9,12,15,18,21-tetra + H2O → (6Z,9Z,12Z,15Z,18Z,21Z)-THA + cholesterol + H+ in the lysosome. MAR03580 (EC 3.1.1.13), encoded by LIPA or CEL.
- cholesterol-ester-4,7,10,13,16,19-doco + H2O → cholesterol + DHA + H+ in the lysosome. MAR03581 (EC 3.1.1.13), encoded by LIPA or CEL.
- cholesterol-ester-11,14,17-eico + H2O → (11Z,14Z,17Z)-eicosatrienoic acid + cholesterol + H+ in the lysosome. MAR03582 (EC 3.1.1.13), encoded by LIPA or CEL.
- cholesterol-ester-13,16,19-doco + H2O → 13,16,19-docosatrienoic acid + cholesterol + H+ in the lysosome. MAR03583 (EC 3.1.1.13), encoded by LIPA or CEL.
- cholesterol-ester-10,13,16,19-docosa + H2O → 10,13,16,19-docosatetraenoic acid + cholesterol + H+ in the lysosome. MAR03584 (EC 3.1.1.13), encoded by LIPA or CEL.
- cholesterol-ester-12,15,18,21-tetracosa + H2O → 12,15,18,21-tetracosatetraenoic acid + cholesterol + H+ in the lysosome. MAR03585 (EC 3.1.1.13), encoded by LIPA or CEL.
- cholesterol-ester-lin + H2O → cholesterol + H+ + linoleate in the lysosome. MAR03586 (EC 3.1.1.13), encoded by LIPA or CEL. PMID 11230747, 8112342.
- cholesterol-ester-gamma-lin + H2O → cholesterol + gamma-linolenate + H+ in the lysosome. MAR03587 (EC 3.1.1.13), encoded by LIPA or CEL.
- cholesterol-ester-dihomo-gamma + H2O → cholesterol + dihomo-gamma-linolenate + H+ in the lysosome. MAR03588 (EC 3.1.1.13), encoded by LIPA or CEL.
- cholesterol-ester-arach + H2O → arachidonate + cholesterol + H+ in the lysosome. MAR03589 (EC 3.1.1.13), encoded by LIPA or CEL. PMID 11230747, 8112342.
- cholesterol-ester-7,10,13,16-docosa + H2O → adrenic acid + cholesterol + H+ in the lysosome. MAR03590 (EC 3.1.1.13), encoded by LIPA or CEL.
- cholesterol-ester-9,12,15,18-tetraco + H2O → (9Z,12Z,15Z,18Z)-TTA + cholesterol + H+ in the lysosome. MAR03591 (EC 3.1.1.13), encoded by LIPA or CEL.
- cholesterol-ester-6,9,12,15,18-tetraco + H2O → (6Z,9Z,12Z,15Z,18Z)-TPA + cholesterol + H+ in the lysosome. MAR03592 (EC 3.1.1.13), encoded by LIPA or CEL.
- cholesterol-ester-4,7,10,13,16-docosa + H2O → (4Z,7Z,10Z,13Z,16Z)-DPA + cholesterol + H+ in the lysosome. MAR03593 (EC 3.1.1.13), encoded by LIPA or CEL.
- cholesterol-ester-11,14-eicosa + H2O → (11Z,14Z)-eicosadienoic acid + cholesterol + H+ in the lysosome. MAR03594 (EC 3.1.1.13), encoded by LIPA or CEL.
- cholesterol-ester-13,16-docosa + H2O → (13Z,16Z)-docosadienoic acid + cholesterol + H+ in the lysosome. MAR03595 (EC 3.1.1.13), encoded by LIPA or CEL.
- cholesterol-ester-10,13,16-docosa + H2O → 10,13,16-docosatriynoic acid + cholesterol + H+ in the lysosome. MAR03596 (EC 3.1.1.13), encoded by LIPA or CEL.
- cholesterol + lauroyl-CoA → cholesterol-ester-laur + CoA in the endoplasmic reticulum. MAR03625 (EC 2.3.1.26), encoded by SOAT1 or SOAT2.
- cholesterol-ester-laur + H2O → cholesterol + H+ + lauric acid in the endoplasmic reticulum. MAR03684 (EC 3.1.1.13), encoded by LIPA or CEL.
- cholesterol + tridecanoyl-CoA → cholesterol-ester-tridec + CoA in the endoplasmic reticulum. MAR03626 (EC 2.3.1.26), encoded by SOAT1 or SOAT2.
- cholesterol-ester-tridec + H2O → cholesterol + H+ + tridecylic acid in the endoplasmic reticulum. MAR03685 (EC 3.1.1.13), encoded by LIPA or CEL.
- cholesterol + myristoyl-CoA → cholesterol-ester-myrist + CoA in the endoplasmic reticulum. MAR03627 (EC 2.3.1.26), encoded by SOAT1 or SOAT2.
- cholesterol-ester-myrist + H2O → cholesterol + H+ + myristic acid in the endoplasmic reticulum. MAR03686 (EC 3.1.1.13), encoded by LIPA or CEL.
- (9E)-tetradecenoyl-CoA + cholesterol → cholesterol-ester-9-tetrade + CoA in the endoplasmic reticulum. MAR03628 (EC 2.3.1.26), encoded by SOAT1 or SOAT2.
- cholesterol-ester-9-tetrade + H2O → (9E)-tetradecenoic acid + cholesterol + H+ in the endoplasmic reticulum. MAR03687 (EC 3.1.1.13), encoded by LIPA or CEL.
- (7Z)-tetradecenoyl-CoA + cholesterol → cholesterol-ester-7-tetrade + CoA in the endoplasmic reticulum. MAR03629 (EC 2.3.1.26), encoded by SOAT1 or SOAT2.
- cholesterol-ester-7-tetrade + H2O → (7Z)-tetradecenoic acid + cholesterol + H+ in the endoplasmic reticulum. MAR03688 (EC 3.1.1.13), encoded by LIPA or CEL.
- 5-tetradecenoyl-CoA + cholesterol → cholesterol-ester-5-tetra + CoA in the endoplasmic reticulum. MAR03630 (EC 2.3.1.26), encoded by SOAT1 or SOAT2.
- cholesterol-ester-5-tetra + H2O → cholesterol + H+ + physeteric acid in the endoplasmic reticulum. MAR03689 (EC 3.1.1.13), encoded by LIPA or CEL.
- cholesterol + pentadecanoyl-CoA → cholesterol-ester-penta + CoA in the endoplasmic reticulum. MAR03631 (EC 2.3.1.26), encoded by SOAT1 or SOAT2.
- cholesterol-ester-penta + H2O → cholesterol + H+ + pentadecylic acid in the endoplasmic reticulum. MAR03690 (EC 3.1.1.13), encoded by LIPA or CEL.
- cholesterol + palmitoyl-CoA → cholesterol-ester-palm + CoA in the endoplasmic reticulum. MAR03632 (EC 2.3.1.26), encoded by SOAT1 or SOAT2. PMID 2760547, 7822296, 9242919.
- cholesterol-ester-palm + H2O → cholesterol + H+ + palmitate in the endoplasmic reticulum. MAR03691 (EC 3.1.1.13), encoded by LIPA or CEL. PMID 11230747, 8112342.
- 7-hexadecenoyl-CoA + cholesterol → cholesterol-ester-7-hexa + CoA in the endoplasmic reticulum. MAR03633 (EC 2.3.1.26), encoded by SOAT1 or SOAT2.
- cholesterol-ester-7-hexa + H2O → 7-palmitoleic acid + cholesterol + H+ in the endoplasmic reticulum. MAR03692 (EC 3.1.1.13), encoded by LIPA or CEL.
- cholesterol + palmitoleoyl-CoA → cholesterol-ester-palmn + CoA in the endoplasmic reticulum. MAR03634 (EC 2.3.1.26), encoded by SOAT1 or SOAT2. PMID 2760547, 7822296, 9242919.
- cholesterol-ester-palmn + H2O → cholesterol + H+ + palmitolate in the endoplasmic reticulum. MAR03693 (EC 3.1.1.13), encoded by LIPA or CEL. PMID 11230747, 8112342.
- cholesterol + heptadecanoyl-CoA → cholesterol-ester-hepta + CoA in the endoplasmic reticulum. MAR03635 (EC 2.3.1.26), encoded by SOAT1 or SOAT2.
- cholesterol-ester-hepta + H2O → cholesterol + H+ + margaric acid in the endoplasmic reticulum. MAR03694 (EC 3.1.1.13), encoded by LIPA or CEL.
- (10Z)-heptadecenoyl-CoA + cholesterol → cholesterol-ester-10-hepta + CoA in the endoplasmic reticulum. MAR03636 (EC 2.3.1.26), encoded by SOAT1 or SOAT2.
- cholesterol-ester-10-hepta + H2O → (10Z)-heptadecenoic acid + cholesterol + H+ in the endoplasmic reticulum. MAR03695 (EC 3.1.1.13), encoded by LIPA or CEL.
- 9-heptadecenoyl-CoA + cholesterol → cholesterol-ester-9-heptade + CoA in the endoplasmic reticulum. MAR03637 (EC 2.3.1.26), encoded by SOAT1 or SOAT2.
- cholesterol-ester-9-heptade + H2O → 9-heptadecylenic acid + cholesterol + H+ in the endoplasmic reticulum. MAR03696 (EC 3.1.1.13), encoded by LIPA or CEL.
- cholesterol + stearoyl-CoA → cholesterol-ester-stea + CoA in the endoplasmic reticulum. MAR03638 (EC 2.3.1.26), encoded by SOAT1 or SOAT2. PMID 2760547, 7822296, 9242919.
- cholesterol-ester-stea + H2O → cholesterol + H+ + stearate in the endoplasmic reticulum. MAR03697 (EC 3.1.1.13), encoded by LIPA or CEL. PMID 11230747, 8112342.
- (13Z)-octadecenoyl-CoA + cholesterol → cholesterol-ester-13-octade + CoA in the endoplasmic reticulum. MAR03639 (EC 2.3.1.26), encoded by SOAT1 or SOAT2.
- cholesterol-ester-13-octade + H2O → (13Z)-octadecenoic acid + cholesterol + H+ in the endoplasmic reticulum. MAR03698 (EC 3.1.1.13), encoded by LIPA or CEL.
- cholesterol + cis-vaccenoyl-CoA → cholesterol-ester-cis-vac + CoA in the endoplasmic reticulum. MAR03640 (EC 2.3.1.26), encoded by SOAT1 or SOAT2.
- cholesterol-ester-cis-vac + H2O → cholesterol + cis-vaccenic acid + H+ in the endoplasmic reticulum. MAR03699 (EC 3.1.1.13), encoded by LIPA or CEL.
- cholesterol + oleoyl-CoA → cholesterol-ester-ol + CoA in the endoplasmic reticulum. MAR03641 (EC 2.3.1.26), encoded by SOAT1 or SOAT2. PMID 2760547, 7822296, 9242919.
- cholesterol-ester-ol + H2O → cholesterol + H+ + oleate in the endoplasmic reticulum. MAR03700 (EC 3.1.1.13), encoded by LIPA or CEL. PMID 11230747, 8112342.
- (9E)-octadecenoyl-CoA + cholesterol → cholesterol-ester-9-octa + CoA in the endoplasmic reticulum. MAR03642 (EC 2.3.1.26), encoded by SOAT1 or SOAT2.
- cholesterol-ester-9-octa + H2O → cholesterol + elaidate + H+ in the endoplasmic reticulum. MAR03701 (EC 3.1.1.13), encoded by LIPA or CEL.
- (7Z)-octadecenoyl-CoA + cholesterol → cholesterol-ester-7-octade + CoA in the endoplasmic reticulum. MAR03643 (EC 2.3.1.26), encoded by SOAT1 or SOAT2.
- (6Z,9Z)-octadecadienoyl-CoA + cholesterol → cholesterol-ester-6,9-octa + CoA in the endoplasmic reticulum. MAR03644 (EC 2.3.1.26), encoded by SOAT1 or SOAT2.
- cholesterol-ester-6,9-octa + H2O → (6Z,9Z)-octadecadienoic acid + cholesterol + H+ in the endoplasmic reticulum. MAR03703 (EC 3.1.1.13), encoded by LIPA or CEL.
- cholesterol + nonadecanoyl-CoA → cholesterol-ester-nanode + CoA in the endoplasmic reticulum. MAR03645 (EC 2.3.1.26), encoded by SOAT1 or SOAT2.
- cholesterol-ester-nanode + H2O → cholesterol + H+ + nonadecylic acid in the endoplasmic reticulum. MAR03704 (EC 3.1.1.13), encoded by LIPA or CEL.
- cholesterol + eicosanoyl-CoA → cholesterol-ester-eico + CoA in the endoplasmic reticulum. MAR03646 (EC 2.3.1.26), encoded by SOAT1 or SOAT2.
- cholesterol-ester-eico + H2O → cholesterol + eicosanoate + H+ in the endoplasmic reticulum. MAR03705 (EC 3.1.1.13), encoded by LIPA or CEL.
- (13Z)-eicosenoyl-CoA + cholesterol → cholesterol-ester-13-eicose + CoA in the endoplasmic reticulum. MAR03647 (EC 2.3.1.26), encoded by SOAT1 or SOAT2.
- cholesterol-ester-13-eicose + H2O → (13Z)-eicosenoic acid + cholesterol + H+ in the endoplasmic reticulum. MAR03706 (EC 3.1.1.13), encoded by LIPA or CEL.
- (11Z)-eicosenoyl-CoA + cholesterol → cholesterol-ester-11-eico + CoA in the endoplasmic reticulum. MAR03648 (EC 2.3.1.26), encoded by SOAT1 or SOAT2.
- cholesterol-ester-11-eico + H2O → cholesterol + cis-gondoic acid + H+ in the endoplasmic reticulum. MAR03707 (EC 3.1.1.13), encoded by LIPA or CEL.
- 9-eicosenoyl-CoA + cholesterol → cholesterol-ester-9-eicose + CoA in the endoplasmic reticulum. MAR03649 (EC 2.3.1.26), encoded by SOAT1 or SOAT2.
- cholesterol-ester-9-eicose + H2O → 9-eicosenoic acid + cholesterol + H+ in the endoplasmic reticulum. MAR03708 (EC 3.1.1.13), encoded by LIPA or CEL.
- (8Z,11Z)-eicosadienoyl-CoA + cholesterol → cholesterol-ester-8,11-eico + CoA in the endoplasmic reticulum. MAR03650 (EC 2.3.1.26), encoded by SOAT1 or SOAT2.
- cholesterol-ester-8,11-eico + H2O → 8,11-eicosadienoic acid + cholesterol + H+ in the endoplasmic reticulum. MAR03709 (EC 3.1.1.13), encoded by LIPA or CEL.
- (5Z,8Z,11Z)-eicosatrienoyl-CoA + cholesterol → cholesterol-ester-5,8,11-eico + CoA in the endoplasmic reticulum. MAR03651 (EC 2.3.1.26), encoded by SOAT1 or SOAT2.
- cholesterol-ester-5,8,11-eico + H2O → cholesterol + H+ + mead acid in the endoplasmic reticulum. MAR03710 (EC 3.1.1.13), encoded by LIPA or CEL.
- cholesterol + heneicosanoyl-CoA → cholesterol-ester-heneico + CoA in the endoplasmic reticulum. MAR03652 (EC 2.3.1.26), encoded by SOAT1 or SOAT2.
- cholesterol-ester-heneico + H2O → cholesterol + H+ + henicosanoic acid in the endoplasmic reticulum. MAR03711 (EC 3.1.1.13), encoded by LIPA or CEL.
- cholesterol + docosanoyl-CoA → cholesterol-ester-docosa + CoA in the endoplasmic reticulum. MAR03653 (EC 2.3.1.26), encoded by SOAT1 or SOAT2.
- cholesterol-ester-docosa + H2O → behenic acid + cholesterol + H+ in the endoplasmic reticulum. MAR03712 (EC 3.1.1.13), encoded by LIPA or CEL.
- (13Z)-docosenoyl-CoA + cholesterol → cholesterol-ester-13-docose + CoA in the endoplasmic reticulum. MAR03654 (EC 2.3.1.26), encoded by SOAT1 or SOAT2.
- cholesterol-ester-13-docose + H2O → cholesterol + cis-erucic acid + H+ in the endoplasmic reticulum. MAR03713 (EC 3.1.1.13), encoded by LIPA or CEL.
- (11Z)-docosenoyl-CoA + cholesterol → cholesterol-ester-11-docose + CoA in the endoplasmic reticulum. MAR03655 (EC 2.3.1.26), encoded by SOAT1 or SOAT2.
- cholesterol-ester-11-docose + H2O → cholesterol + cis-cetoleic acid + H+ in the endoplasmic reticulum. MAR03714 (EC 3.1.1.13), encoded by LIPA or CEL.
- cholesterol + tricosanoyl-CoA → cholesterol-ester-trico + CoA in the endoplasmic reticulum. MAR03656 (EC 2.3.1.26), encoded by SOAT1 or SOAT2.
- cholesterol-ester-trico + H2O → cholesterol + H+ + tricosanoic acid in the endoplasmic reticulum. MAR03715 (EC 3.1.1.13), encoded by LIPA or CEL.
- cholesterol + tetracosanoyl-CoA → cholesterol-ester-tetraco + CoA in the endoplasmic reticulum. MAR03657 (EC 2.3.1.26), encoded by SOAT1 or SOAT2.
- cholesterol-ester-tetraco + H2O → cholesterol + H+ + lignocerate in the endoplasmic reticulum. MAR03716 (EC 3.1.1.13), encoded by LIPA or CEL.
- (15Z)-tetracosenoyl-CoA + cholesterol → cholesterol-ester-15-tetra + CoA in the endoplasmic reticulum. MAR03658 (EC 2.3.1.26), encoded by SOAT1 or SOAT2.
- cholesterol-ester-15-tetra + H2O → cholesterol + H+ + nervonic acid in the endoplasmic reticulum. MAR03717 (EC 3.1.1.13), encoded by LIPA or CEL.
- cholesterol + hexacosanoyl-CoA → cholesterol-ester-hexacosa + CoA in the endoplasmic reticulum. MAR03659 (EC 2.3.1.26), encoded by SOAT1 or SOAT2.
- cholesterol-ester-hexacosa + H2O → cerotic acid + cholesterol + H+ in the endoplasmic reticulum. MAR03718 (EC 3.1.1.13), encoded by LIPA or CEL.
- cholesterol + hexacosenoyl-CoA → cholesterol-ester-hexecose + CoA in the endoplasmic reticulum. MAR03660 (EC 2.3.1.26), encoded by SOAT1 or SOAT2.
- cholesterol-ester-hexecose + H2O → cholesterol + H+ + ximenic acid in the endoplasmic reticulum. MAR03719 (EC 3.1.1.13), encoded by LIPA or CEL.
- cholesterol + linolenoyl-CoA → cholesterol-ester-linolen + CoA in the endoplasmic reticulum. MAR03661 (EC 2.3.1.26), encoded by SOAT1 or SOAT2. PMID 2760547, 7822296, 9242919.
- cholesterol-ester-linolen + H2O → cholesterol + H+ + linolenate in the endoplasmic reticulum. MAR03720 (EC 3.1.1.13), encoded by LIPA or CEL. PMID 11230747, 8112342.
- (6Z,9Z,12Z,15Z)-octadecatetraenoyl-CoA + cholesterol → cholesterol-ester-6,9,12,15-octa + CoA in the endoplasmic reticulum. MAR03662 (EC 2.3.1.26), encoded by SOAT1 or SOAT2.
- cholesterol-ester-6,9,12,15-octa + H2O → cholesterol + H+ + stearidonic acid in the endoplasmic reticulum. MAR03721 (EC 3.1.1.13), encoded by LIPA or CEL.
- (8Z,11Z,14Z,17Z)-eicosatetraenoyl-CoA + cholesterol → cholesterol-ester-8,11,14,17-eico + CoA in the endoplasmic reticulum. MAR03663 (EC 2.3.1.26), encoded by SOAT1 or SOAT2.
- cholesterol-ester-8,11,14,17-eico + H2O → cholesterol + H+ + omega-3-arachidonic acid in the endoplasmic reticulum. MAR03722 (EC 3.1.1.13), encoded by LIPA or CEL.
- (5Z,8Z,11Z,14Z,17Z)-eicosapentaenoyl-CoA + cholesterol → cholesterol-ester-5,8,11,14,17-eico + CoA in the endoplasmic reticulum. MAR03664 (EC 2.3.1.26), encoded by SOAT1 or SOAT2.
- cholesterol-ester-5,8,11,14,17-eico + H2O → cholesterol + EPA + H+ in the endoplasmic reticulum. MAR03723 (EC 3.1.1.13), encoded by LIPA or CEL.
- (7Z,10Z,13Z,16Z,19Z)-docosapentaenoyl-CoA + cholesterol → cholesterol-ester-7,10,13,16,19-docosa + CoA in the endoplasmic reticulum. MAR03665 (EC 2.3.1.26), encoded by SOAT1 or SOAT2.
- cholesterol-ester-7,10,13,16,19-docosa + H2O → cholesterol + DPA + H+ in the endoplasmic reticulum. MAR03724 (EC 3.1.1.13), encoded by LIPA or CEL.
- (9Z,12Z,15Z,18Z,21Z)-tetracosapentaenoyl-CoA + cholesterol → cholesterol-ester-9,12,15,18,21-tetra + CoA in the endoplasmic reticulum. MAR03666 (EC 2.3.1.26), encoded by SOAT1 or SOAT2.
- cholesterol-ester-9,12,15,18,21-tetra + H2O → (9Z,12Z,15Z,18Z,21Z)-TPA + cholesterol + H+ in the endoplasmic reticulum. MAR03725 (EC 3.1.1.13), encoded by LIPA or CEL.
- (6Z,9Z,12Z,15Z,18Z,21Z)-tetracosahexaenoyl-CoA + cholesterol → cholesterol-ester-6,9,12,15,18,21-tetra + CoA in the endoplasmic reticulum. MAR03667 (EC 2.3.1.26), encoded by SOAT1 or SOAT2.
- cholesterol-ester-6,9,12,15,18,21-tetra + H2O → (6Z,9Z,12Z,15Z,18Z,21Z)-THA + cholesterol + H+ in the endoplasmic reticulum. MAR03726 (EC 3.1.1.13), encoded by LIPA or CEL.
- (4Z,7Z,10Z,13Z,16Z,19Z)-docosahexaenoyl-CoA + cholesterol → cholesterol-ester-4,7,10,13,16,19-doco + CoA in the endoplasmic reticulum. MAR03668 (EC 2.3.1.26), encoded by SOAT1 or SOAT2.
- cholesterol-ester-4,7,10,13,16,19-doco + H2O → cholesterol + DHA + H+ in the endoplasmic reticulum. MAR03727 (EC 3.1.1.13), encoded by LIPA or CEL.
- (11Z,14Z,17Z)-eicosatrienoyl-CoA + cholesterol → cholesterol-ester-11,14,17-eico + CoA in the endoplasmic reticulum. MAR03669 (EC 2.3.1.26), encoded by SOAT1 or SOAT2.
- cholesterol-ester-11,14,17-eico + H2O → (11Z,14Z,17Z)-eicosatrienoic acid + cholesterol + H+ in the endoplasmic reticulum. MAR03728 (EC 3.1.1.13), encoded by LIPA or CEL.
- 13,16,19-docosatrienoyl-CoA + cholesterol → cholesterol-ester-13,16,19-doco + CoA in the endoplasmic reticulum. MAR03670 (EC 2.3.1.26), encoded by SOAT1 or SOAT2.
- cholesterol-ester-13,16,19-doco + H2O → 13,16,19-docosatrienoic acid + cholesterol + H+ in the endoplasmic reticulum. MAR03729 (EC 3.1.1.13), encoded by LIPA or CEL.
- 10,13,16,19-docosatetraenoyl-CoA + cholesterol → cholesterol-ester-10,13,16,19-docosa + CoA in the endoplasmic reticulum. MAR03671 (EC 2.3.1.26), encoded by SOAT1 or SOAT2.
- 12,15,18,21-tetracosatetraenoyl-CoA + cholesterol → cholesterol-ester-12,15,18,21-tetracosa + CoA in the endoplasmic reticulum. MAR03672 (EC 2.3.1.26), encoded by SOAT1 or SOAT2.
- cholesterol + linoleoyl-CoA → cholesterol-ester-lin + CoA in the endoplasmic reticulum. MAR03673 (EC 2.3.1.26), encoded by SOAT1 or SOAT2. PMID 2760547, 7822296, 9242919.
- cholesterol-ester-lin + H2O → cholesterol + H+ + linoleate in the endoplasmic reticulum. MAR03732 (EC 3.1.1.13), encoded by LIPA or CEL. PMID 11230747, 8112342.
- cholesterol + gamma-linolenoyl-CoA → cholesterol-ester-gamma-lin + CoA in the endoplasmic reticulum. MAR03674 (EC 2.3.1.26), encoded by SOAT1 or SOAT2. PMID 2760547, 7822296, 9242919.
- cholesterol-ester-gamma-lin + H2O → cholesterol + gamma-linolenate + H+ in the endoplasmic reticulum. MAR03733 (EC 3.1.1.13), encoded by LIPA or CEL. PMID 11230747, 8112342.
- cholesterol + dihomo-gamma-linolenoyl-CoA → cholesterol-ester-dihomo-gamma + CoA in the endoplasmic reticulum. MAR03675 (EC 2.3.1.26), encoded by SOAT1 or SOAT2.
- cholesterol-ester-dihomo-gamma + H2O → cholesterol + dihomo-gamma-linolenate + H+ in the endoplasmic reticulum. MAR03734 (EC 3.1.1.13), encoded by LIPA or CEL.
- arachidonyl-CoA + cholesterol → cholesterol-ester-arach + CoA in the endoplasmic reticulum. MAR03676 (EC 2.3.1.26), encoded by SOAT1 or SOAT2. PMID 2760547, 7822296, 9242919.
- cholesterol-ester-arach + H2O → arachidonate + cholesterol + H+ in the endoplasmic reticulum. MAR03735 (EC 3.1.1.13), encoded by LIPA or CEL. PMID 11230747, 8112342.
- (7Z,10Z,13Z,16Z)-docosatetraenoyl-CoA + cholesterol → cholesterol-ester-7,10,13,16-docosa + CoA in the endoplasmic reticulum. MAR03677 (EC 2.3.1.26), encoded by SOAT1 or SOAT2.
- cholesterol-ester-7,10,13,16-docosa + H2O → adrenic acid + cholesterol + H+ in the endoplasmic reticulum. MAR03736 (EC 3.1.1.13), encoded by LIPA or CEL.
- (9Z,12Z,15Z,18Z)-tetracosatetraenoyl-CoA + cholesterol → cholesterol-ester-9,12,15,18-tetraco + CoA in the endoplasmic reticulum. MAR03678 (EC 2.3.1.26), encoded by SOAT1 or SOAT2.
- cholesterol-ester-9,12,15,18-tetraco + H2O → (9Z,12Z,15Z,18Z)-TTA + cholesterol + H+ in the endoplasmic reticulum. MAR03737 (EC 3.1.1.13), encoded by LIPA or CEL.
- (6Z,9Z,12Z,15Z,18Z)-tetracosapentaenoyl-CoA + cholesterol → cholesterol-ester-6,9,12,15,18-tetraco + CoA in the endoplasmic reticulum. MAR03679 (EC 2.3.1.26), encoded by SOAT1 or SOAT2.
- cholesterol-ester-6,9,12,15,18-tetraco + H2O → (6Z,9Z,12Z,15Z,18Z)-TPA + cholesterol + H+ in the endoplasmic reticulum. MAR03738 (EC 3.1.1.13), encoded by LIPA or CEL.
- (4Z,7Z,10Z,13Z,16Z)-docosapentaenoyl-CoA + cholesterol → cholesterol-ester-4,7,10,13,16-docosa + CoA in the endoplasmic reticulum. MAR03680 (EC 2.3.1.26), encoded by SOAT1 or SOAT2.
- cholesterol-ester-4,7,10,13,16-docosa + H2O → (4Z,7Z,10Z,13Z,16Z)-DPA + cholesterol + H+ in the endoplasmic reticulum. MAR03739 (EC 3.1.1.13), encoded by LIPA or CEL.
- (11Z,14Z)-eicosadienoyl-CoA + cholesterol → cholesterol-ester-11,14-eicosa + CoA in the endoplasmic reticulum. MAR03681 (EC 2.3.1.26), encoded by SOAT1 or SOAT2.
- cholesterol-ester-11,14-eicosa + H2O → (11Z,14Z)-eicosadienoic acid + cholesterol + H+ in the endoplasmic reticulum. MAR03740 (EC 3.1.1.13), encoded by LIPA or CEL.
- (13Z,16Z)-docosadienoyl-CoA + cholesterol → cholesterol-ester-13,16-docosa + CoA in the endoplasmic reticulum. MAR03682 (EC 2.3.1.26), encoded by SOAT1 or SOAT2.
- cholesterol-ester-13,16-docosa + H2O → (13Z,16Z)-docosadienoic acid + cholesterol + H+ in the endoplasmic reticulum. MAR03741 (EC 3.1.1.13), encoded by LIPA or CEL.
- 10,13,16-docosatrienoyl-CoA + cholesterol → cholesterol-ester-10,13,16-docosa + CoA in the endoplasmic reticulum. MAR03683 (EC 2.3.1.26), encoded by SOAT1 or SOAT2.

Genes: LIPA, CEL, SOAT1, SOAT2